# Cardiolipin Biosynthesis CL(14:0/18:1(9Z)/18:4(6Z,9Z,12Z,15Z)/16:1(9Z)) (SMP0275334)

Organism: Mus musculus
Category: Metabolite Pathway / Metabolic

## Description
Cardiolipin (CL) is an important component of the inner mitochondrial membrane where it constitutes about 20% of the total lipid composition. It is essential for the optimal function of numerous enzymes that are involved in mitochondrial energy metabolism (Wikipedia). Cardiolipin biosynthesis occurs mainly in the mitochondria, but there also exists an alternative synthesis route for CDP-diacylglycerol that takes place in the endoplasmic reticulum. This second route may supplement this pathway. All membrane-localized enzymes are coloured dark green in the image. First, dihydroxyacetone phosphate (or glycerone phosphate) from glycolysis is used by the cytosolic enzyme glycerol-3-phosphate dehydrogenase [NAD(+)] to synthesize sn-glycerol 3-phosphate. Second, the mitochondrial outer membrane enzyme glycerol-3-phosphate acyltransferase esterifies an acyl-group to the sn-1 position of sn-glycerol 3-phosphate to form 1-acyl-sn-glycerol 3-phosphate (lysophosphatidic acid or LPA). Third, the enzyme 1-acyl-sn-glycerol-3-phosphate acyltransferase converts LPA into phosphatidic acid (PA or 1,2-diacyl-sn-glycerol 3-phosphate) by esterifying an acyl-group to the sn-2 position of the glycerol backbone. PA is then transferred to the inner mitochondrial membrane to continue cardiolipin synthesis. Fourth, magnesium-dependent phosphatidate cytidylyltransferase catalyzes the conversion of PA into CDP-diacylglycerol. Fifth, CDP-diacylglycerol--glycerol-3-phosphate 3-phosphatidyltransferase synthesizes phosphatidylglycerophosphate (PGP). Sixth, phosphatidylglycerophosphatase and protein-tyrosine phosphatase dephosphorylates PGP to form phosphatidylglycerol (PG). Last, cardiolipin synthase catalyzes the synthesis of cardiolipin by transferring a phosphatidyl group from a second CDP-diacylglycerol to PG. It requires a divalent metal cation cofactor.

## References
PMID 3027100, PMID 3755721, PMID 3015943, PMID 1721057, PMID 16682971, PMID 16141072